Transport, Outer Membrane Porin in Bacteroides thetaiotaomicron VPI-5482 (part 2 of 6)
Subsystem of modelJoint_HS_ALL_c400 (opencobra/cobratoolbox), a genome-scale metabolic model of Bacteroides thetaiotaomicron VPI-5482. It holds 981 reactions and 17 genes.

165. L-methionine S-oxide diffusion (extracellular) (ECMETSOX1TEX)
   ECmetsox-S-L [extracellular space] <-> ECmetsox-S-L [compartment p]
   Genes: (b0241) or (b0929) or (b1377) or (b2215)

166. L-methionine R-oxide diffusion (extracellular) (ECMETSOX2TEX)
   ECmetsox-R-L [extracellular space] <-> ECmetsox-R-L [compartment p]
   Genes: (b0241) or (b0929) or (b1377) or (b2215)

167. L-methionine transport via diffusion (extracellular to periplasm) (ECMETTEX)
   ECmet-L [extracellular space] <-> ECmet-L [compartment p]
   Genes: (b0241) or (b0929) or (b1377) or (b2215)

168. magnesium (Mg+2) transport via diffusion (extracellular to periplasm) (ECMG2TEX)
   ECmg2 [extracellular space] <-> ECmg2 [compartment p]
   Genes: (b0241) or (b0929) or (b1377) or (b2215)

169. S-methyl-L-methionine transport via diffusion (extracellular to periplasm) (ECMMETTEX)
   ECmmet [extracellular space] <-> ECmmet [compartment p]
   Genes: (b0241) or (b0929) or (b1377) or (b2215)

170. mannitol transport via diffusion (extracellular to periplasm) (ECMNLTEX)
   ECmnl [extracellular space] <-> ECmnl [compartment p]
   Genes: (b0241) or (b0929) or (b1377) or (b2215)

171. Manganese (Mn+2) transport via diffusion (extracellular to periplasm) (ECMNTEX)
   ECmn2 [extracellular space] <-> ECmn2 [compartment p]
   Genes: (b0241) or (b0929) or (b1377) or (b2215)

172. molybdate transport via diffusion (extracellular to periplasm) (ECMOBDTEX)
   ECmobd [extracellular space] <-> ECmobd [compartment p]
   Genes: (b0241) or (b0929) or (b1377) or (b2215)

173. methanesulfonate transport via diffusion (extracellular to periplasm) (ECMSO3TEX)
   ECmso3 [extracellular space] <-> ECmso3 [compartment p]
   Genes: (b0241) or (b0929) or (b1377) or (b2215)

174. nitrious oxide transport via diffusion (extracellular to periplasm) (ECN2OTEX)
   ECn2o [extracellular space] <-> ECn2o [compartment p]
   Genes: (b0241) or (b0929) or (b1377) or (b2215)

175. Nicotinic acid transport via diffusion (extracellular to periplasm) (ECNACTEX)
   ECnac [extracellular space] <-> ECnac [compartment p]
   Genes: (b0241) or (b0929) or (b1377) or (b2215)

176. sodium transport via diffusion (extracellular to periplasm) (ECNATEX)
   ECna1 [extracellular space] <-> ECna1 [compartment p]
   Genes: (b0241) or (b0929) or (b1377) or (b2215)

177. ammonia transport via diffusion (extracellular to periplasm) (ECNH4TEX)
   ECnh4 [extracellular space] <-> ECnh4 [compartment p]
   Genes: (b0241) or (b0929) or (b1377) or (b2215)

178. nickel transport via diffusion (extracellular to periplasm) (ECNI2TEX)
   ECni2 [extracellular space] <-> ECni2 [compartment p]
   Genes: (b0241) or (b0929) or (b1377) or (b2215)

179. NMN transport via diffusion (extracellular to periplasm) (ECNMNTEX)
   ECnmn [extracellular space] <-> ECnmn [compartment p]
   Genes: (b0241) or (b0929) or (b1377) or (b2215)

180. nitrite transport via diffusion (extracellular to periplasm) (ECNO2TEX)
   ECno2 [extracellular space] <-> ECno2 [compartment p]
   Genes: (b0241) or (b0929) or (b1377) or (b2215)

181. nitrate transport via diffusion (extracellular to periplasm) (ECNO3TEX)
   ECno3 [extracellular space] <-> ECno3 [compartment p]
   Genes: (b0241) or (b0929) or (b2215) or (b1377)

182. nitric oxide transport via diffusion (extracellular to periplasm) (ECNOTEX)
   ECno [extracellular space] <-> ECno [compartment p]
   Genes: (b0241) or (b0929) or (b1377) or (b2215)

183. superoxide anion transport via diffusion (extracellular to periplasm) (ECO2STEX)
   ECo2s [extracellular space] <-> ECo2s [compartment p]
   Genes: (b0241) or (b0929) or (b1377) or (b2215)

184. oxygen transport via diffusion (extracellular to periplasm) (ECO2TEX)
   ECo2 [extracellular space] <-> ECo2 [compartment p]
   Genes: (b0241) or (b0929) or (b1377) or (b2215)

185. Octanoate transport via diffusion (extracellular to periplasm) (ECOCTATEX)
   ECocta [extracellular space] <-> ECocta [compartment p]
   Genes: (b0241) or (b0929) or (b1377) or (b2215)

186. ornithine transport via diffusion (extracellular to periplasm) (ECORNTEX)
   ECorn [extracellular space] <-> ECorn [compartment p]
   Genes: (b0241) or (b0929) or (b1377) or (b2215)

187. Orotate transport via diffusion (extracellular to periplasm) (ECOROTTEX)
   ECorot [extracellular space] <-> ECorot [compartment p]
   Genes: (b1377) or (b0929) or (b0241) or (b2215)

188. phenethylacetaldehyde transport via diffusion (extracellular to periplasm) (ECPACALDTEX)
   ECpacald [extracellular space] <-> ECpacald [compartment p]
   Genes: (b0241) or (b0929) or (b1377) or (b2215)

189. phenethylamine transport via diffusion (extracellular to periplasm) (ECPEAMNTEX)
   ECpeamn [extracellular space] <-> ECpeamn [compartment p]
   Genes: (b0241) or (b0929) or (b1377) or (b2215)

190. L-phenylalanine transport via diffusion (extracellular to periplasm) (ECPHETEX)
   ECphe-L [extracellular space] <-> ECphe-L [compartment p]
   Genes: (b0241) or (b0929) or (b1377) or (b2215)

191. phosphate transport via diffusion (extracellular to periplasm) (ECPITEX)
   ECpi [extracellular space] <-> ECpi [compartment p]
   Genes: (b0241) or (b0929) or (b1377) or (b2215)

192. Pantothenate transport via diffusion (extracellular to periplasm) (ECPNTOTEX)
   ECpnto-R [extracellular space] <-> ECpnto-R [compartment p]
   Genes: (b0241) or (b0929) or (b1377) or (b2215)

193. propanal transport via diffusion (extracellular to periplasm) (ECPPALTEX)
   ECppal [extracellular space] <-> ECppal [compartment p]
   Genes: (b0241) or (b0929) or (b1377) or (b2215)

194. propionate transport via diffusion (ECPPATEX)
   ECppa [extracellular space] <-> ECppa [compartment p]
   Genes: (b1377) or (b0929) or (b2215) or (b0241)

195. 3-phenylpropionate transport via diffusion (extracellular to periplasm) (ECPPPNTEX)
   ECpppn [extracellular space] <-> ECpppn [compartment p]
   Genes: (b0241) or (b0929) or (b1377) or (b2215)

196. Phosphonate transport via diffusion (extracellular to periplasm) (ECPPTTEX)
   ECppt [extracellular space] <-> ECppt [compartment p]
   Genes: (b0241) or (b0929) or (b1377) or (b2215)

197. L-Prolinylglycine transport via diffusion (extracellular to periplasm) (ECPROGLYTEX)
   ECprogly [extracellular space] <-> ECprogly [compartment p]
   Genes: (b0241) or (b0929) or (b1377) or (b2215)

198. L-proline transport via diffusion (extracellular to periplasm) (ECPROTEX)
   ECpro-L [extracellular space] <-> ECpro-L [compartment p]
   Genes: (b0241) or (b0929) or (b1377) or (b2215)

199. psicoselysine transporter via diffusion (extracellular) (ECPSCLYSTEX)
   ECpsclys [extracellular space] <-> ECpsclys [compartment p]
   Genes: (b0929) or (b2215) or (b1377) or (b0241)

200. phospho-L-serine transport via diffusion (extracellular to periplasm) (ECPSERTEX)
   ECpser-L [extracellular space] <-> ECpser-L [compartment p]
   Genes: (b0241) or (b0929) or (b1377) or (b2215)

201. putrescine transport via diffusion (extracellular to periplasm) (ECPTRCTEX)
   ECptrc [extracellular space] <-> ECptrc [compartment p]
   Genes: (b0241) or (b0929) or (b1377) or (b2215)

202. pyruvate transport via diffusion (extracellular to periplasm) (ECPYRTEX)
   ECpyr [extracellular space] <-> ECpyr [compartment p]
   Genes: (b0241) or (b0929) or (b1377) or (b2215)

203. Ribose 5-phosphate transport via diffusion (extracellular to periplasm) (ECR5PTEX)
   ECr5p [extracellular space] <-> ECr5p [compartment p]
   Genes: (b0241) or (b0929) or (b1377) or (b2215)

204. ribose transport via diffusion (extracellular to periplasm) (ECRIBTEX)
   ECrib-D [extracellular space] <-> ECrib-D [compartment p]
   Genes: (b0241) or (b0929) or (b1377) or (b2215)

205. L-rhamnose transport via diffusion (extracellular to periplasm) (ECRMNTEX)
   ECrmn [extracellular space] <-> ECrmn [compartment p]
   Genes: (b0241) or (b0929) or (b1377) or (b2215)

206. D-sorbitol transport via diffusion (extracellular to periplasm) (ECSBTTEX)
   ECsbt-D [extracellular space] <-> ECsbt-D [compartment p]
   Genes: (b0241) or (b0929) or (b1377) or (b2215)

207. L-serine transport via diffusion (extracellular to periplasm) (ECSERTEX)
   ECser-L [extracellular space] <-> ECser-L [compartment p]
   Genes: (b0241) or (b0929) or (b1377) or (b2215)

208. shikimate transport via diffusion (extracellular to periplasm) (ECSKMTEX)
   ECskm [extracellular space] <-> ECskm [compartment p]
   Genes: (b0241) or (b0929) or (b1377) or (b2215)

209. SO2 transport via diffusion (extracellular to periplasm) (ECSO2TEX)
   ECso2 [extracellular space] <-> ECso2 [compartment p]
   Genes: (b0241) or (b0929) or (b1377) or (b2215)

210. sulfite transport via diffusion (extracellular to periplasm) (ECSO3TEX)
   ECso3 [extracellular space] <-> ECso3 [compartment p]
   Genes: (b1377) or (b2215) or (b0241) or (b0929)

211. sulfate transport via diffusion (extracellular to periplasm) (ECSO4TEX)
   ECso4 [extracellular space] <-> ECso4 [compartment p]
   Genes: (b0241) or (b0929) or (b1377) or (b2215)

212. spermidine transport via diffusion (extracellular to periplasm) (ECSPMDTEX)
   ECspmd [extracellular space] <-> ECspmd [compartment p]
   Genes: (b0241) or (b0929) or (b1377) or (b2215)

213. succinate transport via diffusion (extracellular to periplasm) (ECSUCCTEX)
   ECsucc [extracellular space] <-> ECsucc [compartment p]
   Genes: (b0241) or (b0929) or (b1377) or (b2215)

214. sucrose transport transport via diffusion (extracellular to periplasm) (ECSUCRTEX)
   ECsucr [extracellular space] <-> ECsucr [compartment p]
   Genes: (b0241) or (b0929) or (b1377) or (b2215)

215. sulfoaceate transport via diffusion (extracellular to periplasm) (ECSULFACTEX)
   ECsulfac [extracellular space] <-> ECsulfac [compartment p]
   Genes: (b0241) or (b0929) or (b1377) or (b2215)

216. Tartrate transport via diffusion (extracellular to periplasm) (ECTARTRTEX)
   ECtartr-L [extracellular space] <-> ECtartr-L [compartment p]
   Genes: (b0241) or (b0929) or (b1377) or (b2215)

217. taurine transport via diffusion (extracellular to periplasm) (ECTAURTEX)
   ECtaur [extracellular space] <-> ECtaur [compartment p]
   Genes: (b0241) or (b0929) or (b1377) or (b2215)

218. Thiocyanate transport via diffusion (extracellular to periplasm) (ECTCYNTTEX)
   ECtcynt [extracellular space] <-> ECtcynt [compartment p]
   Genes: (b0241) or (b0929) or (b1377) or (b2215)

219. thymidine transport via diffusion (extracellular to periplasm) (ECTHMDTEX)
   ECthymd [extracellular space] <-> ECthymd [compartment p]
   Genes: (b0241) or (b0929) or (b1377) or (b2215)

220. Thiamine transport via diffusion (extracellular to periplasm) (ECTHMTEX)
   ECthm [extracellular space] <-> ECthm [compartment p]
   Genes: (b0241) or (b0929) or (b1377) or (b2215)

221. phospho-L-threonine transport via diffusion (extracellular to periplasm) (ECTHRPTEX)
   ECthrp [extracellular space] <-> ECthrp [compartment p]
   Genes: (b0241) or (b0929) or (b1377) or (b2215)

222. L-threonine transport via diffusion (extracellular to periplasm) (ECTHRTEX)
   ECthr-L [extracellular space] <-> ECthr-L [compartment p]
   Genes: (b0241) or (b0929) or (b1377) or (b2215)

223. thymine transport via diffusion (extracellular to periplasm) (ECTHYMTEX)
   ECthym [extracellular space] <-> ECthym [compartment p]
   Genes: (b1377) or (b2215) or (b0241) or (b0929)

224. Trimethylamine N-oxide transport via diffusion (extracellular to periplasm) (ECTMAOTEX)
   ECtmao [extracellular space] <-> ECtmao [compartment p]
   Genes: (b0241) or (b0929) or (b1377) or (b2215)

225. Trimethylamine transport via diffusion (extracellular to periplasm) (ECTMATEX)
   ECtma [extracellular space] <-> ECtma [compartment p]
   Genes: (b0241) or (b0929) or (b1377) or (b2215)

226. trehalose transport via diffusion (extracellular to periplasm) (ECTRETEX)
   ECtre [extracellular space] <-> ECtre [compartment p]
   Genes: (b0241) or (b0929) or (b1377) or (b2215)

227. L-tryptophan transport via diffusion (extracellular to periplasm) (ECTRPTEX)
   ECtrp-L [extracellular space] <-> ECtrp-L [compartment p]
   Genes: (b0241) or (b0929) or (b1377) or (b2215)

228. thiosulfate transport via diffusion (extracellular to periplasm) (ECTSULTEX)
   ECtsul [extracellular space] <-> ECtsul [compartment p]
   Genes: (b0241) or (b0929) or (b1377) or (b2215)

229. tungstate transport via diffusion (extracellular to periplasm) (ECTUNGSTEX)
   ECtungs [extracellular space] <-> ECtungs [compartment p]
   Genes: (b0929) or (b2215) or (b1377) or (b0241)

230. tyramine transport via diffusion (extracellular to periplasm) (ECTYMTEX)
   ECtym [extracellular space] <-> ECtym [compartment p]
   Genes: (b0241) or (b0929) or (b1377) or (b2215)

231. phopho-L-tyrosine transport via diffusion (extracellular to periplasm) (ECTYRPTEX)
   ECtyrp [extracellular space] <-> ECtyrp [compartment p]
   Genes: (b0241) or (b0929) or (b1377) or (b2215)

232. L-tyrosine transport via diffusion (extracellular to periplasm) (ECTYRTEX)
   ECtyr-L [extracellular space] <-> ECtyr-L [compartment p]
   Genes: (b0241) or (b0929) or (b1377) or (b2215)

233. UDP-N-acetyl-D-glucosamine transport via diffusion (extracellular to periplasm) (ECUACGAMTEX)
   ECuacgam [extracellular space] <-> ECuacgam [compartment p]
   Genes: (b0241) or (b0929) or (b1377) or (b2215)

234. UDP-N-acetyl-D-galactosamine transport via diffusion (extracellular to periplasm) (ECUDPACGALTEX)
   ECudpacgal [extracellular space] <-> ECudpacgal [compartment p]
   Genes: (b0241) or (b0929) or (b1377) or (b2215)

235. UDPgalactose transport via diffusion (extracellular to periplasm) (ECUDPGALTEX)
   ECudpgal [extracellular space] <-> ECudpgal [compartment p]
   Genes: (b0241) or (b0929) or (b1377) or (b2215)

236. UDP-D-glucuronate transport via diffusion (extracellular to periplasm) (ECUDPGLCURTEX)
   ECudpglcur [extracellular space] <-> ECudpglcur [compartment p]
   Genes: (b0241) or (b0929) or (b1377) or (b2215)

237. UDPglucose transport via diffusion (extracellular to periplasm) (ECUDPGTEX)
   ECudpg [extracellular space] <-> ECudpg [compartment p]
   Genes: (b0241) or (b0929) or (b1377) or (b2215)

238. UMP transport via diffusion (extracellular to periplasm) (ECUMPTEX)
   ECump [extracellular space] <-> ECump [compartment p]
   Genes: (b0929) or (b1377) or (b2215) or (b0241)

239. uracil transport via diffusion (extracellular to periplasm) (ECURATEX)
   ECura [extracellular space] <-> ECura [compartment p]
   Genes: (b0241) or (b0929) or (b1377) or (b2215)

240. Urea transport via diffusion (extracellular to periplasm) (ECUREATEX)
   ECurea [extracellular space] <-> ECurea [compartment p]
   Genes: (b0241) or (b0929) or (b1377) or (b2215)

241. L-valine transport via diffusion (extracellular to periplasm) (ECVALTEX)
   ECval-L [extracellular space] <-> ECval-L [compartment p]
   Genes: (b0241) or (b0929) or (b1377) or (b2215)

242. xanthine transport via diffusion (extracellular to periplasm) (ECXANTEX)
   ECxan [extracellular space] <-> ECxan [compartment p]
   Genes: (b0241) or (b0929) or (b1377) or (b2215)

243. XMP transport via diffusion (extracellular to periplasm) (ECXMPTEX)
   ECxmp [extracellular space] <-> ECxmp [compartment p]
   Genes: (b0241) or (b0929) or (b1377) or (b2215)

244. xanthosine transport via diffusion (extracellular to periplasm) (ECXTSNTEX)
   ECxtsn [extracellular space] <-> ECxtsn [compartment p]
   Genes: (b0241) or (b0929) or (b1377) or (b2215)

245. D-xylose transport via diffusion (extracellular to periplasm) (ECXYLTEX)
   ECxyl-D [extracellular space] <-> ECxyl-D [compartment p]
   Genes: (b0241) or (b0929) or (b1377) or (b2215)

246. L-xylulose transport via diffusion (extracellular to periplasm) (ECXYLUTEX)
   ECxylu-L [extracellular space] <-> ECxylu-L [compartment p]
   Genes: (b0241) or (b0929) or (b1377) or (b2215)

247. zinc (Zn+2) transport via diffusion (extracellular to periplasm) (ECZN2TEX)
   ECzn2 [extracellular space] <-> ECzn2 [compartment p]
   Genes: (b0241) or (b0929) or (b1377) or (b2215)

248. 23cAMP transport via diffusion (extracellular to periplasm) (KP23CAMPtex)
   KP23camp [extracellular space] <-> KP23camp [compartment p]
   Genes: KPN_00282 or KPN_02636 or KPN_02430 or KPN_00956 or KPN_01445

249. 23cCMP transport via diffusion (extracellular to periplasm) (KP23CCMPtex)
   KP23ccmp [extracellular space] <-> KP23ccmp [compartment p]
   Genes: KPN_00282 or KPN_02636 or KPN_02430 or KPN_00956 or KPN_01445

250. 23cGMP transport via diffusion (extracellular to periplasm) (KP23CGMPtex)
   KP23cgmp [extracellular space] <-> KP23cgmp [compartment p]
   Genes: KPN_00282 or KPN_02636 or KPN_02430 or KPN_00956 or KPN_01445

251. 23cUMP transport via diffusion (extracellular to periplasm) (KP23CUMPtex)
   KP23cump [extracellular space] <-> KP23cump [compartment p]
   Genes: KPN_00282 or KPN_02636 or KPN_02430 or KPN_00956 or KPN_01445

252. 2,3-diaminopropionate transport via diffusion (KP23DAPPAtex)
   KP23dappa [extracellular space] <-> KP23dappa [compartment p]
   Genes: KPN_00282 or KPN_02636 or KPN_02430 or KPN_00956 or KPN_01445

253. meso-2,6-Diaminoheptanedioate transport via diffusion (extracellular to periplasm) (KP26DAHtex)
   KP26dap-M [extracellular space] <-> KP26dap-M [compartment p]
   Genes: KPN_00282 or KPN_02636 or KPN_02430 or KPN_00956 or KPN_01445

254. dihydroxyphenylacetaldehyde transport via diffusion (extracellular to periplasm) (KP34dhpactex)
   KP34dhpac [extracellular space] <-> KP34dhpac [compartment p]
   Genes: KPN_00282 or KPN_02636 or KPN_02430 or KPN_00956 or KPN_01445

255. 3AMP transport via diffusion (extracellular to periplasm) (KP3AMPtex)
   KP3amp [extracellular space] <-> KP3amp [compartment p]
   Genes: KPN_00282 or KPN_02636 or KPN_02430 or KPN_00956 or KPN_01445

256. 3CMP transport via diffusion (extracellular to periplasm) (KP3CMPtex)
   KP3cmp [extracellular space] <-> KP3cmp [compartment p]
   Genes: KPN_00282 or KPN_02636 or KPN_02430 or KPN_00956 or KPN_01445

257. 3GMP transport via diffusion (extracellular to periplasm) (KP3GMPtex)
   KP3gmp [extracellular space] <-> KP3gmp [compartment p]
   Genes: KPN_00282 or KPN_02636 or KPN_02430 or KPN_00956 or KPN_01445

258. LalaDgluMdap (tripeptide) transport via diffusion (extracellular to periplasm) (KP3PEPTtex)
   KPLalaDgluMdap [extracellular space] <-> KPLalaDgluMdap [compartment p]
   Genes: KPN_00282 or KPN_02636 or KPN_02430 or KPN_00956 or KPN_01445

259. 3UMP transport via diffusion (extracellular to periplasm) (KP3UMPtex)
   KP3ump [extracellular space] <-> KP3ump [compartment p]
   Genes: KPN_00282 or KPN_02636 or KPN_02430 or KPN_00956 or KPN_01445

260. 4-hydroxyphenylacetaldehyde transport via diffusion (extracellular to periplasm) (KP4HOXPACDtex)
   KP4hoxpacd [extracellular space] <-> KP4hoxpacd [compartment p]
   Genes: KPN_00282 or KPN_02636 or KPN_02430 or KPN_00956 or KPN_01445

261. LalaDgluMdapDala (pentapeptide) transport via diffusion (extracellular to periplasm) (KP4PEPTtex)
   KPLalaDgluMdapDala [extracellular space] <-> KPLalaDgluMdapDala [compartment p]
   Genes: KPN_00282 or KPN_02636 or KPN_02430 or KPN_00956 or KPN_01445

262. 5-Dehydro-D-gluconate transport via diffusion (extracellular to periplasm) (KP5DGLCNtex)
   KP5dglcn [extracellular space] <-> KP5dglcn [compartment p]
   Genes: KPN_00282 or KPN_02636 or KPN_02430 or KPN_00956 or KPN_01445

263. 4-aminobutyrate transport via diffusion (extracellular to periplasm) (KPABUTtex)
   KP4abut [extracellular space] -> KP4abut [compartment p]
   Genes: KPN_00282 or KPN_02636 or KPN_02430 or KPN_00956 or KPN_01445

264. acetaldehyde transport via diffusion (extracellular to periplasm) (KPACALDtex)
   KPacald [extracellular space] <-> KPacald [compartment p]
   Genes: KPN_00282 or KPN_02636 or KPN_02430 or KPN_00956 or KPN_01445

265. N-acetyl-D-galactosamine 1-phosphate transport via diffusion (extracellular to periplasm) (KPACGAL1Ptex)
   KPacgal1p [extracellular space] <-> KPacgal1p [compartment p]
   Genes: KPN_00282 or KPN_02636 or KPN_02430 or KPN_00956 or KPN_01445

266. N-acetyl-D-galactosamine transport via diffusion (extracellular to periplasm) (KPACGALtex)
   KPacgal [extracellular space] <-> KPacgal [compartment p]
   Genes: KPN_00282 or KPN_02636 or KPN_02430 or KPN_00956 or KPN_01445

267. N-acetyl-D-glucosamine 1-phosphate transport via diffusion (extracellular to periplasm) (KPACGAM1Ptex)
   KPacgam1p [extracellular space] <-> KPacgam1p [compartment p]
   Genes: KPN_00282 or KPN_02636 or KPN_02430 or KPN_00956 or KPN_01445

268. N-Acetyl-D-glucosamine transport via diffusion (extracellular to periplasm) (KPACGAtex)
   KPacgam [extracellular space] <-> KPacgam [compartment p]
   Genes: KPN_00282 or KPN_02636 or KPN_02430 or KPN_00956 or KPN_01445

269. N-acetyl-D-mannosamine transport via diffusion (extracellular to periplasm) (KPACMANAtex)
   KPacmana [extracellular space] -> KPacmana [compartment p]
   Genes: KPN_00282 or KPN_02636 or KPN_02430 or KPN_00956 or KPN_01445

270. N-acetylmuramate transport via diffusion (extracellular to periplasm) (KPACMUMtex)
   KPacmum [extracellular space] -> KPacmum [compartment p]
   Genes: KPN_00282 or KPN_02636 or KPN_02430 or KPN_00956 or KPN_01445

271. O-Acetyl-L-serine transport via diffusion (extracellular to periplasm) (KPACSERtex)
   KPacser [extracellular space] <-> KPacser [compartment p]
   Genes: KPN_00282 or KPN_02636 or KPN_02430 or KPN_00956 or KPN_01445

272. Acetate transport via diffusion (extracellular to periplasm) (KPACtex)
   KPac [extracellular space] <-> KPac [compartment p]
   Genes: KPN_00282 or KPN_02636 or KPN_02430 or KPN_00956 or KPN_01445

273. adenine transport via diffusion (extracellular to periplasm) (KPADEtex)
   KPade [extracellular space] <-> KPade [compartment p]
   Genes: KPN_00282 or KPN_02636 or KPN_02430 or KPN_00956 or KPN_01445

274. agmatine transport via diffusion (extracellular to periplasm) (KPAGMtex)
   KPagm [extracellular space] <-> KPagm [compartment p]
   Genes: KPN_00282 or KPN_02636 or KPN_02430 or KPN_00956 or KPN_01445

275. alpha-ketoglutarate transport via diffusion (extracellular to periplasm) (KPAKGtex)
   KPakg [extracellular space] -> KPakg [compartment p]
   Genes: KPN_00282 or KPN_02636 or KPN_02430 or KPN_00956 or KPN_01445

276. D-alanyl-D-alanine (DalaDala) transport via diffusion (extracellular to periplasm) (KPALAALAtex)
   KPalaala [extracellular space] <-> KPalaala [compartment p]
   Genes: KPN_00282 or KPN_02636 or KPN_02430 or KPN_00956 or KPN_01445

277. L-alanine transport via diffusion (extracellular to periplasm) (KPALAtex)
   KPala-L [extracellular space] <-> KPala-L [compartment p]
   Genes: KPN_00282 or KPN_02636 or KPN_02430 or KPN_00956 or KPN_01445

278. Allose transport via diffusion (extracellular to periplasm) (KPALLtex)
   KPall-D [extracellular space] <-> KPall-D [compartment p]
   Genes: KPN_00282 or KPN_02636 or KPN_02430 or KPN_00956 or KPN_01445

279. AMP transport via diffusion (extracellular to periplasm) (KPAMPtex)
   KPamp [extracellular space] <-> KPamp [compartment p]
   Genes: KPN_00282 or KPN_02636 or KPN_02430 or KPN_00956 or KPN_01445

280. GlcNAc-anhMurNAc transport via diffusion (extracellular to periplasm) (KPANHGMtex)
   KPanhgm [extracellular space] <-> KPanhgm [compartment p]
   Genes: KPN_00282 or KPN_02636 or KPN_02430 or KPN_00956 or KPN_01445

281. L-arabinose transport via diffusion (extracellular to periplasm) (KPARBtex)
   KParab-L [extracellular space] <-> KParab-L [compartment p]
   Genes: KPN_00282 or KPN_02636 or KPN_02430 or KPN_00956 or KPN_01445

282. L-arginine transport via diffusion (extracellular to periplasm) (KPARGtex)
   KParg-L [extracellular space] <-> KParg-L [compartment p]
   Genes: KPN_00282 or KPN_02636 or KPN_02430 or KPN_00956 or KPN_01445

283. L-ascorbate transport via diffusion (extracellular to periplasm) (KPASCBtex)
   KPascb-L [extracellular space] <-> KPascb-L [compartment p]
   Genes: KPN_00282 or KPN_02636 or KPN_02430 or KPN_00956 or KPN_01445

284. L-asparagine transport via diffusion (extracellular to periplasm) (KPASNtex)
   KPasn-L [extracellular space] <-> KPasn-L [compartment p]
   Genes: KPN_00282 or KPN_02636 or KPN_02430 or KPN_00956 or KPN_01445

285. arsenite transport via diffusion (extracellular to periplasm) (KPASO3tex)
   KPaso3 [extracellular space] <-> KPaso3 [compartment p]
   Genes: KPN_00282 or KPN_02636 or KPN_02430 or KPN_00956 or KPN_01445

286. L-aspartate transport via diffusion (extracellular to periplasm) (KPASPtex)
   KPasp-L [extracellular space] <-> KPasp-L [compartment p]
   Genes: KPN_00282 or KPN_02636 or KPN_02430 or KPN_00956 or KPN_01445

287. beta-alanine transport via diffusion (extracellular to periplasm) (KPBALAtex)
   KPala-B [extracellular space] <-> KPala-B [compartment p]
   Genes: KPN_00282 or KPN_02636 or KPN_02430 or KPN_00956 or KPN_01445

288. butanesulfonate transport via diffusion (extracellular to periplasm) (KPBUTSO3tex)
   KPbutso3 [extracellular space] <-> KPbutso3 [compartment p]
   Genes: KPN_00282 or KPN_02636 or KPN_02430 or KPN_00956 or KPN_01445

289. Butyrate transport via diffusion (extracellular to periplasm) (KPBUTtex)
   KPbut [extracellular space] <-> KPbut [compartment p]
   Genes: KPN_00282 or KPN_02636 or KPN_02430 or KPN_00956 or KPN_01445

290. calcium (Ca+2) transport via diffusion (extracellular to periplasm) (KPCA2tex)
   KPca2 [extracellular space] <-> KPca2 [compartment p]
   Genes: KPN_00282 or KPN_02636 or KPN_02430 or KPN_00956 or KPN_01445

291. cadmium (Cd+2) transport via diffusion (extracellular to periplasm) (KPCD2tex)
   KPcd2 [extracellular space] <-> KPcd2 [compartment p]
   Genes: KPN_00282 or KPN_02636 or KPN_02430 or KPN_00956 or KPN_01445

292. L-Cysteinylglycine transport via diffusion (extracellular to periplasm) (KPCGLYtex)
   KPcgly [extracellular space] <-> KPcgly [compartment p]
   Genes: KPN_00282 or KPN_02636 or KPN_02430 or KPN_00956 or KPN_01445

293. choline transport via diffusion (extracellular to periplasm) (KPCHLtex)
   KPchol [extracellular space] <-> KPchol [compartment p]
   Genes: KPN_00282 or KPN_02636 or KPN_02430 or KPN_00956 or KPN_01445

294. chloride (Cl-1) transport via diffusion (extracellular to periplasm) (KPCLtex)
   KPcl [extracellular space] <-> KPcl [compartment p]
   Genes: KPN_00282 or KPN_02636 or KPN_02430 or KPN_00956 or KPN_01445

295. CMP transport via diffusion (extracellular to periplasm) (KPCMPtex)
   KPcmp [extracellular space] <-> KPcmp [compartment p]
   Genes: KPN_00282 or KPN_02636 or KPN_02430 or KPN_00956 or KPN_01445

296. CO2 transport via diffusion (extracellular to periplasm) (KPCO2tex)
   KPco2 [extracellular space] <-> KPco2 [compartment p]
   Genes: KPN_00282 or KPN_02636 or KPN_02430 or KPN_00956 or KPN_01445

297. cobalt (Co+2) transport via diffusion (extracellular to periplasm) (KPCOBALT2tex)
   KPcobalt2 [extracellular space] <-> KPcobalt2 [compartment p]
   Genes: KPN_00282 or KPN_02636 or KPN_02430 or KPN_00956 or KPN_01445

298. L-carnitine transport via diffusion (extracellular to periplasm) (KPCRNtex)
   KPcrn [extracellular space] <-> KPcrn [compartment p]
   Genes: KPN_00282 or KPN_02636 or KPN_02430 or KPN_00956 or KPN_01445

299. cytosine transport via diffusion (extracellular to periplasm) (KPCSNtex)
   KPcsn [extracellular space] <-> KPcsn [compartment p]
   Genes: KPN_00282 or KPN_02636 or KPN_02430 or KPN_00956 or KPN_01445

300. copper (Cu+2) transport via diffusion (extracellular to periplasm) (KPCU2tex)
   KPcu2 [extracellular space] <-> KPcu2 [compartment p]
   Genes: KPN_00282 or KPN_02636 or KPN_02430 or KPN_00956 or KPN_01445

301. copper (Cu+1) transport via diffusion (extracellular to periplasm) (KPCUtex)
   KPcu [extracellular space] <-> KPcu [compartment p]
   Genes: KPN_00282 or KPN_02636 or KPN_02430 or KPN_00956 or KPN_01445

302. Cyanide transport via diffusion (extracellular to periplasm) (KPCYANtex)
   KPcyan [extracellular space] <-> KPcyan [compartment p]
   Genes: KPN_00282 or KPN_02636 or KPN_02430 or KPN_00956 or KPN_01445

303. Cyanate transport via diffusion (extracellular to periplasm) (KPCYNTtex)
   KPcynt [extracellular space] <-> KPcynt [compartment p]
   Genes: KPN_00282 or KPN_02636 or KPN_02430 or KPN_00956 or KPN_01445

304. D-cysteine transport via diffusion (extracellular to periplasm) (KPCYSDtex)
   KPcys-D [extracellular space] <-> KPcys-D [compartment p]
   Genes: KPN_00282 or KPN_02636 or KPN_02430 or KPN_00956 or KPN_01445

305. L-cysteine transport via diffusion (extracellular to periplasm) (KPCYStex)
   KPcys-L [extracellular space] <-> KPcys-L [compartment p]
   Genes: KPN_00282 or KPN_02636 or KPN_02430 or KPN_00956 or KPN_01445

306. cytidine transport via diffusion (extracellular to periplasm) (KPCYTDtex)
   KPcytd [extracellular space] <-> KPcytd [compartment p]
   Genes: KPN_00282 or KPN_02636 or KPN_02430 or KPN_00956 or KPN_01445

307. D-Alanine transport via diffusion (extracellular to periplasm) (KPDALAtex)
   KPala-D [extracellular space] <-> KPala-D [compartment p]
   Genes: KPN_00282 or KPN_02636 or KPN_02430 or KPN_00956 or KPN_01445

308. dAMP transport via diffusion (extracellular to periplasm) (KPDAMPtex)
   KPdamp [extracellular space] <-> KPdamp [compartment p]
   Genes: KPN_00282 or KPN_02636 or KPN_02430 or KPN_00956 or KPN_01445

309. 1,5-Diaminopentane transport via diffusion (extracellular to periplasm) (KPDAPtex)
   KP15dap [extracellular space] <-> KP15dap [compartment p]
   Genes: KPN_00282 or KPN_02636 or KPN_02430 or KPN_00956 or KPN_01445

310. Decanoate transport via diffusion (extracellular to periplasm) (KPDCAtex)
   KPdca [extracellular space] -> KPdca [compartment p]
   Genes: KPN_00282 or KPN_02636 or KPN_02430 or KPN_00956 or KPN_01445

311. dCMP transport via diffusion (extracellular to periplasm) (KPDCMPtex)
   KPdcmp [extracellular space] <-> KPdcmp [compartment p]
   Genes: KPN_00282 or KPN_02636 or KPN_02430 or KPN_00956 or KPN_01445

312. 2-dehydro-3-deoxy-D-gluconate transport via diffusion (extracellular to periplasm) (KPDDGLCNtex)
   KP2ddglcn [extracellular space] <-> KP2ddglcn [compartment p]
   Genes: KPN_00282 or KPN_02636 or KPN_02430 or KPN_00956 or KPN_01445

313. dGMP transport via diffusion (extracellular to periplasm) (KPDGMPtex)
   KPdgmp [extracellular space] <-> KPdgmp [compartment p]
   Genes: KPN_00282 or KPN_02636 or KPN_02430 or KPN_00956 or KPN_01445

314. deoxyguanosine transport via diffusion (extracellular to periplasm) (KPDGSNtex)
   KPdgsn [extracellular space] <-> KPdgsn [compartment p]
   Genes: KPN_00282 or KPN_02636 or KPN_02430 or KPN_00956 or KPN_01445

315. Dihydroxyacetone transport via diffusion (extracellular to periplasm) (KPDHAtex)
   KPdha [extracellular space] <-> KPdha [compartment p]
   Genes: KPN_00282 or KPN_02636 or KPN_02430 or KPN_00956 or KPN_01445

316. dIMP transport via diffusion (extracellular to periplasm) (KPDIMPtex)
   KPdimp [extracellular space] <-> KPdimp [compartment p]
   Genes: KPN_00282 or KPN_02636 or KPN_02430 or KPN_00956 or KPN_01445

317. deoxyinosine transport via diffusion (extracellular to periplasm) (KPDINStex)
   KPdin [extracellular space] <-> KPdin [compartment p]
   Genes: KPN_00282 or KPN_02636 or KPN_02430 or KPN_00956 or KPN_01445

318. Dimethyl sulfoxide transport via diffusion (extracellular to periplasm) (KPDMSOtex)
   KPdmso [extracellular space] <-> KPdmso [compartment p]
   Genes: KPN_00282 or KPN_02636 or KPN_02430 or KPN_00956 or KPN_01445

319. Dimethyl sulfide transport via diffusion (extracellular to periplasm) (KPDMStex)
   KPdms [extracellular space] <-> KPdms [compartment p]
   Genes: KPN_00282 or KPN_02636 or KPN_02430 or KPN_00956 or KPN_01445

320. dopamine transport via diffusion (extracellular to periplasm) (KPDOPAtex)
   KPdopa [extracellular space] <-> KPdopa [compartment p]
   Genes: KPN_00282 or KPN_02636 or KPN_02430 or KPN_00956 or KPN_01445

321. D-serine transport via diffusion (extracellular to periplasm) (KPDSERtex)
   KPser-D [extracellular space] <-> KPser-D [compartment p]
   Genes: KPN_00282 or KPN_02636 or KPN_02430 or KPN_00956 or KPN_01445